# Aminobenzoate degradation - Mesorhizobium sp. AR10
KEGG pathway mesu00627
Organism: Mesorhizobium sp. AR10 (Prokaryotes > Bacteria > Alphaproteobacteria > Mesorhizobium)
Genes are placed on KEGG's reference pathway by orthology. The organism may not use every step.
Only part of this genome's gene assignments is listed here.
Class: Metabolism > Xenobiotics biodegradation and metabolism

## Reactions
- Anthranilate => Anthraniloyl-CoA. ATP + Anthranilate + CoA <=> AMP + Diphosphate + Anthraniloyl-CoA (R00982, EC 6.2.1.32). Catalysed by 2-aminobenzoate-CoA ligase: LHFGNBLO_004033.
- Benzoyl phosphate => Benzoate. Benzoyl phosphate + H2O <=> Benzoate + Orthophosphate (R01421, EC 3.6.1.7). Catalysed by acylphosphatase: LHFGNBLO_005233.
- Crotonoyl-CoA => (S)-3-Hydroxybutanoyl-CoA. (S)-3-Hydroxybutanoyl-CoA <=> Crotonoyl-CoA + H2O (R03026, EC 4.2.1.17). Catalysed by enoyl-CoA hydratase: LHFGNBLO_000270.
- Benzonitrile => Benzamide. Benzonitrile + H2O <=> Benzamide (R05596, EC 4.2.1.84). Catalysed by nitrile hydratase subunit alpha: nthA (LHFGNBLO_003229), nthA (LHFGNBLO_003727); nitrile hydratase subunit beta: nthB (LHFGNBLO_003230).
- Benzamide => Benzoate. Benzamide + H2O <=> Benzoate + Ammonia (R05590, EC 3.5.1.4). Catalysed by amidase: LHFGNBLO_000865.
